A KEGG organism pathway
Organism: Stutzerimonas stutzeri RCH2 (Prokaryotes > Bacteria > other Gammaproteobacteria > Stutzerimonas)
The steps and any description are KEGG's general ones. This genome's genes are matched to them by orthology.

Interactions and regulation (reference wiring, genes placed by orthology)
  Psest_1138 [MMAB] activates Cob(II)alamin by binding.

Genes
  Psest_1138: ATP:cob(I)alamin adenosyltransferase [K00798; EC 2.5.1.17]
  Psest_2102: methionine synthase (B12-dependent) [K00548; EC 2.1.1.13]

Name of this pathway: Cobalamin transport and metabolism - Stutzerimonas stutzeri RCH2
KEGG pathway psh04980
Class: Organismal Systems > Digestive system
